trehalose degradation I (low osmolarity) in Phycisphaera mikurensis
Subsystem of Phycisphaera-mikurensis (paromita98/RECONSTRUCTION-OF-GENOME-SCALE-METABOLIC-MODEL), a genome-scale metabolic model of Phycisphaera mikurensis. It holds 3 reactions.

- ATP + D-Glucose -> H+ + ADP + D-glucose-6-phosphate in the cytosol. ATP:D-glucose 6-phosphotransferase (EC 2.7.1.1, 2.7.1.2), no gene assigned. KEGG R00299; MetaNetX MNXR100612.
- beta-D-Glucose + ATP -> H+ + ADP + beta-D-Glucose 6-phosphate in the cytosol. ATP:beta-D-glucose 6-phosphotransferase (EC 2.7.1.1, 2.7.1.2), no gene assigned. KEGG R01600; MetaNetX MNXR107081.
- ATP + ALPHA-D-GLUCOSE -> H+ + ADP + 6-O-phosphonato-alpha-D-glucopyranose in the cytosol. ATP:alpha-D-glucose 6-phosphotransferase (EC 2.7.1.1, 2.7.1.2), no gene assigned.